Nucleotide metabolism - Rhodococcus sp. p52
KEGG pathway rhq01232
Organism: Rhodococcus sp. p52 (Prokaryotes > Bacteria > Actinomycetota > Rhodococcus)
Genes are placed on KEGG's reference pathway by orthology. The organism may not use every step.
Only part of this genome's gene assignments is listed here.
Class: Pathway map

## Deoxyribonucleotide biosynthesis, ADP/GDP/CDP/UDP => dATP/dGTP/dCTP/dUTP (module M00053, complete in this genome)
1. ADP => dADP. dADP + Thioredoxin disulfide + H2O <=> Thioredoxin + ADP (R02017, EC 1.17.4.1). Catalysed by ribonucleoside-diphosphate reductase alpha chain: IM25_02060, IM25_21015; ribonucleoside-diphosphate reductase beta chain: IM25_06595, IM25_21010.
2. dADP <=> dATP. ATP + dADP <=> ADP + dATP (R01137, EC 2.7.4.6). Catalysed by nucleoside-diphosphate kinase: IM25_14740.
3. New starting compound: GDP => dGDP. dGDP + Thioredoxin disulfide + H2O <=> GDP + Thioredoxin (R02019, EC 1.17.4.1). Catalysed by ribonucleoside-diphosphate reductase alpha chain: IM25_02060, IM25_21015; ribonucleoside-diphosphate reductase beta chain: IM25_06595, IM25_21010.
4. dGDP <=> dGTP. ATP + dGDP <=> ADP + dGTP (R01857, EC 2.7.4.6). Catalysed by nucleoside-diphosphate kinase: IM25_14740.
5. New starting compound: CDP => dCDP. dCDP + Thioredoxin disulfide + H2O <=> Thioredoxin + CDP (R02024, EC 1.17.4.1). Catalysed by ribonucleoside-diphosphate reductase alpha chain: IM25_02060, IM25_21015; ribonucleoside-diphosphate reductase beta chain: IM25_06595, IM25_21010.
6. dCDP <=> dCTP. ATP + dCDP <=> ADP + dCTP (R02326, EC 2.7.4.6). Catalysed by nucleoside-diphosphate kinase: IM25_14740.
7. New starting compound: UDP <=> dUDP. dUDP + Thioredoxin disulfide + H2O <=> Thioredoxin + UDP (R02018, EC 1.17.4.1). Catalysed by ribonucleoside-diphosphate reductase alpha chain: IM25_02060, IM25_21015; ribonucleoside-diphosphate reductase beta chain: IM25_06595, IM25_21010.
8. dUDP <=> dUTP. ATP + dUDP <=> ADP + dUTP (R02331, EC 2.7.4.6). Catalysed by nucleoside-diphosphate kinase: IM25_14740.

## Pyrimidine deoxyribonucleotide biosynthesis, UDP => dTTP (module M00938, complete in this genome)
1. UDP <=> dUDP. Reaction R02018 (IM25_02060, IM25_21015, IM25_06595, IM25_21010), as in step 7 of module M00053.
2. dUDP <=> dUTP. Reaction R02331 (IM25_14740), as in step 8 of module M00053.
3. dUTP => dUMP. dUTP + H2O <=> dUMP + Diphosphate (R02100, EC 3.6.1.23). Catalysed by dUTP diphosphatase: IM25_15850.
4. dUMP => dTMP. dUMP + 5,10-Methylenetetrahydrofolate <=> Dihydrofolate + dTMP (R02101, EC 2.1.1.45). Catalysed by thymidylate synthase: IM25_10875. Alternatively: 5,10-Methylenetetrahydrofolate + dUMP + NADPH + H+ <=> Tetrahydrofolate + dTMP + NADP+ (R06613, EC 2.1.1.148). Catalysed by thymidylate synthase (FAD): thyX (IM25_15480).
5. dTMP => dTDP. ATP + dTMP <=> ADP + dTDP (R02094, EC 2.7.4.9). Catalysed by dTMP kinase: IM25_21910.
6. dTDP <=> dTTP. ATP + dTDP <=> ADP + dTTP (R02093, EC 2.7.4.6). Catalysed by nucleoside-diphosphate kinase: IM25_14740.

## Guanine ribonucleotide biosynthesis, IMP => GDP,GTP (module M00050, complete in this genome)
1. IMP => Xanthosine 5'-phosphate. IMP + NAD+ + H2O <=> Xanthosine 5'-phosphate + NADH + H+ (R01130, EC 1.1.1.205). Catalysed by IMP dehydrogenase: IM25_22545, IM25_22550.
2. Xanthosine 5'-phosphate => GMP. ATP + Xanthosine 5'-phosphate + Ammonia <=> AMP + Diphosphate + GMP (R01230, EC 6.3.5.2). Catalysed by GMP synthase (glutamine-hydrolysing): IM25_22535. Alternatively: ATP + Xanthosine 5'-phosphate + L-Glutamine + H2O <=> AMP + Diphosphate + GMP + L-Glutamate (R01231, EC 6.3.5.2). Catalysed by GMP synthase (glutamine-hydrolysing): IM25_22535.
3. GMP <=> GDP. ATP + GMP <=> ADP + GDP (R00332, EC 2.7.4.8). Catalysed by guanylate kinase: IM25_16385.
4. GDP <=> GTP. ATP + GDP <=> ADP + GTP (R00330, EC 2.7.4.6). Catalysed by nucleoside-diphosphate kinase: IM25_14740.

## Pyrimidine ribonucleotide biosynthesis, UMP => UDP/UTP,CDP/CTP (module M00052, complete in this genome)
1. UMP <=> UDP. ATP + UMP <=> ADP + UDP (R00158, EC 2.7.4.22). Catalysed by uridylate kinase: IM25_15190.
2. UDP <=> UTP. ATP + UDP <=> ADP + UTP (R00156, EC 2.7.4.6). Catalysed by nucleoside-diphosphate kinase: IM25_14740.
3. UTP => CTP. ATP + UTP + Ammonia <=> ADP + Orthophosphate + CTP (R00571, EC 6.3.4.2). Catalysed by CTP synthase: IM25_18790. Alternatively: ATP + UTP + L-Glutamine + H2O <=> ADP + Orthophosphate + CTP + L-Glutamate (R00573, EC 6.3.4.2). Catalysed by CTP synthase: IM25_18790.
4. CTP <=> CDP. ATP + CDP <=> ADP + CTP (R00570, EC 2.7.4.6). Catalysed by nucleoside-diphosphate kinase: IM25_14740.

## Adenine ribonucleotide degradation, AMP => Urate (module M00958, complete in this genome)
1. AMP => IMP. Reaction R00181.
2. IMP => Inosine. IMP + H2O <=> Inosine + Orthophosphate (R01126, EC 3.1.3.5). Catalysed by 5'-nucleotidase: IM25_07620; 5'-nucleotidase: IM25_17595; 5'/3'-nucleotidase: IM25_01500.
3. From the substrate of step 1: AMP => Adenosine. AMP + H2O <=> Adenosine + Orthophosphate (R00183, EC 3.1.3.5). Catalysed by 5'-nucleotidase: IM25_07620; 5'-nucleotidase: IM25_17595; 5'/3'-nucleotidase: IM25_01500.
4. Adenosine => Inosine. Adenosine + H2O <=> Inosine + Ammonia (R01560, EC 3.5.4.4). Catalysed by adenosine deaminase: IM25_22305; purine-nucleoside/S-methyl-5'-thioadenosine phosphorylase / adenosine deaminase: IM25_19755.
5. Inosine <=> Hypoxanthine. Inosine + Orthophosphate <=> Hypoxanthine + alpha-D-Ribose 1-phosphate (R01863, EC 2.4.2.1). Catalysed by purine-nucleoside phosphorylase: IM25_22260; purine-nucleoside/S-methyl-5'-thioadenosine phosphorylase / adenosine deaminase: IM25_19755; purine/pyrimidine-nucleoside phosphorylase: IM25_17440.
6. Hypoxanthine => Xanthine. Hypoxanthine + NAD+ + H2O <=> Xanthine + NADH + H+ (R01768, EC 1.17.1.4). Catalysed by xanthine dehydrogenase YagR molybdenum-binding subunit: IM25_21055; xanthine dehydrogenase YagS FAD-binding subunit: IM25_21060; xanthine dehydrogenase YagT iron-sulfur-binding subunit: IM25_21065.
7. Xanthine => Urate. Xanthine + NAD+ + H2O <=> Urate + NADH + H+ (R02103, EC 1.17.1.4). Catalysed by xanthine dehydrogenase YagR molybdenum-binding subunit: IM25_21055; xanthine dehydrogenase YagS FAD-binding subunit: IM25_21060; xanthine dehydrogenase YagT iron-sulfur-binding subunit: IM25_21065.

## Adenine ribonucleotide biosynthesis, IMP => ADP,ATP (module M00049, complete in this genome)
1. IMP => N6-(1,2-Dicarboxyethyl)-AMP. GTP + IMP + L-Aspartate <=> GDP + Orthophosphate + N6-(1,2-Dicarboxyethyl)-AMP (R01135, EC 6.3.4.4). Catalysed by adenylosuccinate synthase: IM25_02095.
2. N6-(1,2-Dicarboxyethyl)-AMP => AMP. N6-(1,2-Dicarboxyethyl)-AMP <=> Fumarate + AMP (R01083, EC 4.3.2.2). Catalysed by adenylosuccinate lyase: IM25_09420.
3. AMP <=> ADP. ATP + AMP <=> 2 ADP (R00127, EC 2.7.4.3). Catalysed by adenylate kinase: IM25_00315.
4. ADP <=> ATP. ATP + NDP <=> ADP + Nucleoside triphosphate (R00331, EC 2.7.4.6). Catalysed by nucleoside-diphosphate kinase: IM25_14740.

## Guanine ribonucleotide degradation, GMP => Urate (module M00959, partly present)
1. GMP => Guanosine. GMP + H2O <=> Guanosine + Orthophosphate (R01227, EC 3.1.3.5). Catalysed by 5'-nucleotidase: IM25_07620; 5'-nucleotidase: IM25_17595; 5'/3'-nucleotidase: IM25_01500.
2. Guanosine <=> Guanine. Guanosine + Orthophosphate <=> Guanine + alpha-D-Ribose 1-phosphate (R02147, EC 2.4.2.1). Catalysed by purine-nucleoside phosphorylase: IM25_22260; purine-nucleoside/S-methyl-5'-thioadenosine phosphorylase / adenosine deaminase: IM25_19755; purine/pyrimidine-nucleoside phosphorylase: IM25_17440.
3. Guanine => Xanthine. Reaction R01676.
4. Xanthine => Urate. Reaction R02103 (IM25_21055, IM25_21060, IM25_21065), as in step 7 of module M00958.

## Further reactions
Adenine <=> AMP. AMP + Diphosphate <=> Adenine + 5-Phospho-alpha-D-ribose 1-diphosphate (R00190, EC 2.4.2.7). Catalysed by adenine phosphoribosyltransferase: IM25_16120.
Adenine => Hypoxanthine. Adenine + H2O <=> Hypoxanthine + Ammonia (R01244, EC 3.5.4.2). Catalysed by adenine deaminase: IM25_12575.
Hypoxanthine => IMP. IMP + Diphosphate <=> Hypoxanthine + 5-Phospho-alpha-D-ribose 1-diphosphate (R01132, EC 2.4.2.8). Catalysed by hypoxanthine phosphoribosyltransferase: IM25_08535.
dGTP => Deoxyguanosine. dGTP + H2O <=> Deoxyguanosine + Triphosphate (R01856, EC 3.1.5.1). Catalysed by dGTPase: IM25_20360.
dGMP => Deoxyguanosine. dGMP + H2O <=> Deoxyguanosine + Orthophosphate (R01968, EC 3.1.3.5). Catalysed by 5'-nucleotidase: IM25_07620; 5'-nucleotidase: IM25_17595; 5'/3'-nucleotidase: IM25_01500.
Deoxyguanosine <=> Guanine. Deoxyguanosine + Orthophosphate <=> Guanine + 2-Deoxy-D-ribose 1-phosphate (R01969, EC 2.4.2.1). Catalysed by purine-nucleoside phosphorylase: IM25_22260.
Guanine => GMP. GMP + Diphosphate <=> Guanine + 5-Phospho-alpha-D-ribose 1-diphosphate (R01229, EC 2.4.2.8). Catalysed by hypoxanthine phosphoribosyltransferase: IM25_08535.
dGMP <=> dGDP. ATP + dGMP <=> ADP + dGDP (R02090, EC 2.7.4.8). Catalysed by guanylate kinase: IM25_16385.
Uracil => UMP. UMP + Diphosphate <=> Uracil + 5-Phospho-alpha-D-ribose 1-diphosphate (R00966, EC 2.4.2.9). Catalysed by uracil phosphoribosyltransferase: IM25_22275; pyrimidine operon attenuation protein / uracil phosphoribosyltransferase: IM25_16345.
UMP => Uridine. UMP + H2O <=> Uridine + Orthophosphate (R00963, EC 3.1.3.5). Catalysed by 5'-nucleotidase: IM25_07620; 5'-nucleotidase: IM25_17595; 5'/3'-nucleotidase: IM25_01500.
Uridine <=> Uracil. Uridine + Orthophosphate <=> Uracil + alpha-D-Ribose 1-phosphate (R01876, EC 2.4.2.2). Catalysed by purine/pyrimidine-nucleoside phosphorylase: IM25_17440.
CMP => Cytidine. CMP + H2O <=> Cytidine + Orthophosphate (R00511, EC 3.1.3.5). Catalysed by 5'-nucleotidase: IM25_07620; 5'-nucleotidase: IM25_17595; 5'/3'-nucleotidase: IM25_01500.
CMP <=> CDP. ATP + CMP <=> ADP + CDP (R00512, EC 2.7.4.25). Catalysed by CMP/dCMP kinase: IM25_18755.
Cytidine => Uridine. Cytidine + H2O <=> Uridine + Ammonia (R01878, EC 3.5.4.5). Catalysed by cytidine deaminase: IM25_22315.
Cytidine <=> Cytosine. Cytidine + Orthophosphate <=> Cytosine + alpha-D-Ribose 1-phosphate (R02296, EC 2.4.2.2). Catalysed by purine/pyrimidine-nucleoside phosphorylase: IM25_17440.
dUMP => dUDP. ATP + dUMP <=> ADP + dUDP (R02098, EC 2.7.4.9). Catalysed by dTMP kinase: IM25_21910.
dUMP => Deoxyuridine. dUMP + H2O <=> Deoxyuridine + Orthophosphate (R02102, EC 3.1.3.5). Catalysed by 5'-nucleotidase: IM25_07620; 5'-nucleotidase: IM25_17595; 5'/3'-nucleotidase: IM25_01500.
dCMP => Deoxycytidine. dCMP + H2O <=> Deoxycytidine + Orthophosphate (R01664, EC 3.1.3.5). Catalysed by 5'-nucleotidase: IM25_07620; 5'-nucleotidase: IM25_17595; 5'/3'-nucleotidase: IM25_01500.
dCMP <=> dCDP. ATP + dCMP <=> ADP + dCDP (R01665, EC 2.7.4.25). Catalysed by CMP/dCMP kinase: IM25_18755.
Deoxycytidine => Deoxyuridine. Deoxycytidine + H2O <=> Deoxyuridine + Ammonia (R02485, EC 3.5.4.5). Catalysed by cytidine deaminase: IM25_22315.
dCTP => dUTP. dCTP + H2O <=> dUTP + Ammonia (R02325, EC 3.5.4.13). Catalysed by dCTP deaminase: IM25_03045.
dTMP => Thymidine. dTMP + H2O <=> Thymidine + Orthophosphate (R01569, EC 3.1.3.5). Catalysed by 5'-nucleotidase: IM25_07620; 5'-nucleotidase: IM25_17595; 5'/3'-nucleotidase: IM25_01500.
Thymidine <=> Thymine. Thymidine + Orthophosphate <=> Thymine + 2-Deoxy-D-ribose 1-phosphate (R01570, EC 2.4.2.2, 2.4.2.4). Catalysed by thymidine phosphorylase: IM25_22310; purine/pyrimidine-nucleoside phosphorylase: IM25_17440.
dTTP => dTMP. dTTP + H2O <=> dTMP + Diphosphate (R11323, EC 3.6.1.9). Catalysed by nucleoside triphosphate diphosphatase: IM25_11420.
Inosine => Hypoxanthine. Inosine + H2O <=> Hypoxanthine + D-Ribose (R01770, EC 3.2.2.1). Catalysed by purine nucleosidase: IM25_05040.
Adenosine <=> AMP. ATP + Adenosine <=> ADP + AMP (R00185, EC 2.7.1.20). Catalysed by adenosine kinase: IM25_20020.
Adenosine => Adenine. Adenosine + H2O <=> Adenine + D-Ribose (R01245, EC 3.2.2.1). Catalysed by purine nucleosidase: IM25_05040.
Adenosine <=> Adenine. Adenosine + Orthophosphate <=> Adenine + alpha-D-Ribose 1-phosphate (R01561, EC 2.4.2.1). Catalysed by purine-nucleoside phosphorylase: IM25_22260; purine-nucleoside/S-methyl-5'-thioadenosine phosphorylase / adenosine deaminase: IM25_19755; purine/pyrimidine-nucleoside phosphorylase: IM25_17440.
Xanthine => Xanthosine 5'-phosphate. Xanthosine 5'-phosphate + Diphosphate <=> Xanthine + 5-Phospho-alpha-D-ribose 1-diphosphate (R02142, EC 2.4.2.8). Catalysed by hypoxanthine phosphoribosyltransferase: IM25_08535.
Xanthosine 5'-phosphate => Xanthosine. Xanthosine 5'-phosphate + H2O <=> Xanthosine + Orthophosphate (R02719, EC 3.1.3.5). Catalysed by 5'-nucleotidase: IM25_07620; 5'-nucleotidase: IM25_17595; 5'/3'-nucleotidase: IM25_01500.
Xanthosine => Xanthine. Xanthosine + H2O <=> Xanthine + D-Ribose (R02143, EC 3.2.2.1). Catalysed by purine nucleosidase: IM25_05040.
Xanthosine <=> Xanthine. Xanthosine + Orthophosphate <=> Xanthine + alpha-D-Ribose 1-phosphate (R02297, EC 2.4.2.1). Catalysed by purine-nucleoside phosphorylase: IM25_22260; purine/pyrimidine-nucleoside phosphorylase: IM25_17440.
ATP => AMP. ATP + H2O <=> AMP + Diphosphate (R00087, EC 3.6.1.9). Catalysed by nucleoside triphosphate diphosphatase: IM25_11420.
GTP => GMP. GTP + H2O <=> GMP + Diphosphate (R00426, EC 3.6.1.9). Catalysed by nucleoside triphosphate diphosphatase: IM25_11420.
UTP => UMP. UTP + H2O <=> UMP + Diphosphate (R00662, EC 3.6.1.9). Catalysed by nucleoside triphosphate diphosphatase: IM25_11420.
CTP => CMP. CTP + H2O <=> CMP + Diphosphate (R00515, EC 3.6.1.9). Catalysed by nucleoside triphosphate diphosphatase: IM25_11420.
Guanosine => Guanine. Guanosine + H2O <=> Guanine + D-Ribose (R01677, EC 3.2.2.1). Catalysed by purine nucleosidase: IM25_05040.
XTP => Xanthosine 5'-phosphate. XTP + H2O <=> Xanthosine 5'-phosphate + Diphosphate (R02720, EC 3.6.1.66). Catalysed by XTP/dITP diphosphohydrolase: IM25_14115.
dIDP <=> dITP. ATP + dIDP <=> ADP + dITP (R03530, EC 2.7.4.6). Catalysed by nucleoside-diphosphate kinase: IM25_14740.
dITP => 2'-Deoxyinosine 5'-phosphate. dITP + H2O <=> 2'-Deoxyinosine 5'-phosphate + Diphosphate (R03531, EC 3.6.1.66). Catalysed by XTP/dITP diphosphohydrolase: IM25_14115.
2'-Deoxyinosine 5'-phosphate => Deoxyinosine. 2'-Deoxyinosine 5'-phosphate + H2O <=> Deoxyinosine + Orthophosphate (R12958, EC 3.1.3.5). Catalysed by 5'-nucleotidase: IM25_07620; 5'-nucleotidase: IM25_17595; 5'/3'-nucleotidase: IM25_01500.
Deoxyinosine <=> Hypoxanthine. Deoxyinosine + Orthophosphate <=> Hypoxanthine + 2-Deoxy-D-ribose 1-phosphate (R02748, EC 2.4.2.1). Catalysed by purine-nucleoside phosphorylase: IM25_22260.
IDP <=> ITP. ATP + IDP <=> ADP + ITP (R00722, EC 2.7.4.6). Catalysed by nucleoside-diphosphate kinase: IM25_14740.
dAMP <=> dADP. ATP + dAMP <=> ADP + dADP (R01547, EC 2.7.4.3). Catalysed by adenylate kinase: IM25_00315.
dAMP => Deoxyadenosine. dAMP + H2O <=> Deoxyadenosine + Orthophosphate (R02088, EC 3.1.3.5). Catalysed by 5'-nucleotidase: IM25_07620; 5'-nucleotidase: IM25_17595; 5'/3'-nucleotidase: IM25_01500.
Deoxyadenosine => Deoxyinosine. Deoxyadenosine + H2O <=> Deoxyinosine + Ammonia (R02556, EC 3.5.4.4). Catalysed by adenosine deaminase: IM25_22305.
Deoxyadenosine <=> Adenine. Deoxyadenosine + Orthophosphate <=> Adenine + 2-Deoxy-D-ribose 1-phosphate (R02557, EC 2.4.2.1). Catalysed by purine-nucleoside phosphorylase: IM25_22260.

## Modules complete in this genome
Adenine ribonucleotide biosynthesis, IMP => ADP,ATP (M00049)
Guanine ribonucleotide biosynthesis, IMP => GDP,GTP (M00050)
Pyrimidine ribonucleotide biosynthesis, UMP => UDP/UTP,CDP/CTP (M00052)
Deoxyribonucleotide biosynthesis, ADP/GDP/CDP/UDP => dATP/dGTP/dCTP/dUTP (M00053)
Pyrimidine deoxyribonucleotide biosynthesis, UDP => dTTP (M00938)
Adenine ribonucleotide degradation, AMP => Urate (M00958)
